Cardiolipin Biosynthesis CL(13:0/14:0/a-17:0/i-24:0) (SMP0303713)

Organism: Mus musculus
Category: Metabolite Pathway / Metabolic

Reactions among these elements:
1. Dihydroxyacetone phosphate + NADH => Glycerol 3-phosphate + NAD; enzyme: Glycerol-3-phosphate dehydrogenase [NAD(+)], cytoplasmic (Gpd1)

Proteins:
Glycerol-3-phosphate dehydrogenase [NAD(+)], cytoplasmic (Gpd1, P13707); Glycerol-3-phosphate dehydrogenase [NAD(+)], cytoplasmic (Gpd1, Q5DTS5); 1-Acyl-sn-glycerol-3-phosphate acyltransferase epsilon (Agpat5, Q9D1E8); 1-acyl-sn-glycerol-3-phosphate acyltransferase epsilon (Agpat5, Q8CGN6); Phosphatidate cytidylyltransferase 2 (Cds2, Q99L43); Phosphatidate cytidylyltransferase 2 (Cds2, Q6NSU1); CDP-diacylglycerol--glycerol-3-phosphate 3-phosphatidyltransferase, mitochondrial (Pgs1, Q8BHF7); CDP-diacylglycerol--glycerol-3-phosphate 3-phosphatidyltransferase, mitochondrial (Pgs1, Q8R4R7); Phosphatidylglycerophosphatase and protein-tyrosine phosphatase 1 (Ptpmt1, Q66GT5); Phosphatidylglycerophosphatase and protein-tyrosine phosphatase 1 (Ptpmt1, Q9D622); Glycerol-3-phosphate acyltransferase; Cardiolipin synthase

Genes in the diagram:
Gpam, Crls1

Metabolites:
CDP-DG(a-17:0/i-24:0); Coenzyme A; Cytidine monophosphate; Cytidine triphosphate; Dihydroxyacetone phosphate; Glycerol 3-phosphate; Hydrogen Ion; NAD; NADH; PG(16:0/16:0); Phosphate; Pyrophosphate; Tetradecanoyl-CoA ; Tridecanoyl-CoA; Water

Description:
Cardiolipin (CL) is an important component of the inner mitochondrial membrane where it constitutes about 20% of the total lipid composition. It is essential for the optimal function of numerous enzymes that are involved in mitochondrial energy metabolism (Wikipedia). Cardiolipin biosynthesis occurs mainly in the mitochondria, but there also exists an alternative synthesis route for CDP-diacylglycerol that takes place in the endoplasmic reticulum. This second route may supplement this pathway. All membrane-localized enzymes are coloured dark green in the image. First, dihydroxyacetone phosphate (or glycerone phosphate) from glycolysis is used by the cytosolic enzyme glycerol-3-phosphate dehydrogenase [NAD(+)] to synthesize sn-glycerol 3-phosphate. Second, the mitochondrial outer membrane enzyme glycerol-3-phosphate acyltransferase esterifies an acyl-group to the sn-1 position of sn-glycerol 3-phosphate to form 1-acyl-sn-glycerol 3-phosphate (lysophosphatidic acid or LPA). Third, the enzyme 1-acyl-sn-glycerol-3-phosphate acyltransferase converts LPA into phosphatidic acid (PA or 1,2-diacyl-sn-glycerol 3-phosphate) by esterifying an acyl-group to the sn-2 position of the glycerol backbone. PA is then transferred to the inner mitochondrial membrane to continue cardiolipin synthesis. Fourth, magnesium-dependent phosphatidate cytidylyltransferase catalyzes the conversion of PA into CDP-diacylglycerol. Fifth, CDP-diacylglycerol--glycerol-3-phosphate 3-phosphatidyltransferase synthesizes phosphatidylglycerophosphate (PGP). Sixth, phosphatidylglycerophosphatase and protein-tyrosine phosphatase dephosphorylates PGP to form phosphatidylglycerol (PG). Last, cardiolipin synthase catalyzes the synthesis of cardiolipin by transferring a phosphatidyl group from a second CDP-diacylglycerol to PG. It requires a divalent metal cation cofactor.

References:
PMID 3027100, PMID 3755721, PMID 3015943, PMID 1721057, PMID 16682971, PMID 16141072